Bacteroides thetaiotaomicron 7330 (maitevs/proyecto_redes): Folate Metabolism
Organism: Bacteroides thetaiotaomicron
15 reactions and 15 genes.
The model file names no subsystems; reactions are grouped by the subsystem or pathway that their identifiers have in BiGG, VMH, KEGG or MetaCyc, so a group may be only a fragment of its pathway.

1. Glutamate formiminotransferase (EC 2.1.2.5) @ Glutamate formyltransferase (GLUFORT)
   L-glutamate + 5-Formiminotetrahydrofolate <-> 5,6,7,8-Tetrahydrofolate + N-formimino glutamate  (cytosol)
   Genes: Bacteroides_thetaiotaomicron_7330___RAST_CDS_399

2. TetrahydrofolateL-glutamate gamma-ligase (ADP-forming) (FPGS_tm), EC 6.3.2.17
   ATP-energy + L-glutamate + 5,6,7,8-Tetrahydrofolate -> ADP + H+ + phosphate + Tetrahydrofolyl-[Glu](2)  (cytosol)
   Genes: Bacteroides_thetaiotaomicron_7330___RAST_CDS_1957 and Bacteroides_thetaiotaomicron_7330___RAST_CDS_1957

3. Formate-Tetrahydrofolate Ligase (FTHFL)
   ATP-energy + Formate + 5,6,7,8-Tetrahydrofolate -> 10-Formyltetrahydrofolate + ADP + phosphate  (cytosol)
   Genes: Bacteroides_thetaiotaomicron_7330___RAST_CDS_2434

4. Formyltetrahydrofolate deformylase (FTHFD), EC 3.5.1.10
   10-Formyltetrahydrofolate + H2O -> Formate + H+ + 5,6,7,8-Tetrahydrofolate  (cytosol)
   Genes: Bacteroides_thetaiotaomicron_7330___RAST_CDS_1910

5. Folylpolyglutamate Synthetase (10Fthf) (FPGS7)
   10-Formyltetrahydrofolate + ATP-energy + 4 L-glutamate -> 10-formyltetrahydrofolate-[Glu](5) + ADP + H+ + 3 H2O + phosphate  (cytosol)
   Genes: Bacteroides_thetaiotaomicron_7330___RAST_CDS_1957 and Bacteroides_thetaiotaomicron_7330___RAST_CDS_1957

6. Methenyltetrahydrofolate Cyclohydrolase (MTHFC), EC 1.5.1.15, 3.5.4.9
   H2O + 5,10-Methenyltetrahydrofolate <-> 10-Formyltetrahydrofolate + H+  (cytosol)
   Genes: Bacteroides_thetaiotaomicron_7330___RAST_CDS_2434 or (Bacteroides_thetaiotaomicron_7330___RAST_CDS_1490 and Bacteroides_thetaiotaomicron_7330___RAST_CDS_1490)

7. Methylenetetrahydrofolate reductase NADPH2 (METFR)
   NADP+ + 5-Methyltetrahydrofolate <-> H+ + NADPH + 5,10-Methylenetetrahydrofolate  (cytosol)
   Genes: Bacteroides_thetaiotaomicron_7330___RAST_CDS_4602

8. Methylenetetrahydrofolate Dehydrogenase (NADP) (MTHFD), EC 1.5.1.5
   5,10-Methylenetetrahydrofolate + NADP+ <-> 5,10-Methenyltetrahydrofolate + NADPH  (cytosol)
   Genes: Bacteroides_thetaiotaomicron_7330___RAST_CDS_1490 and Bacteroides_thetaiotaomicron_7330___RAST_CDS_1490

9. Formiminotetrahydrofolate Cyclodeaminase (Ec 4.3.1.4) (FORTHFC)
   5-Formiminotetrahydrofolate + 2 H+ <-> 5,10-Methenyltetrahydrofolate + Ammonium  (cytosol)
   Genes: Bacteroides_thetaiotaomicron_7330___RAST_CDS_401

10. Dihydrofolate reductase (DHFOR2)
   7,8-Dihydrofolate + NADP+ <-> Folate + NADPH  (cytosol)
   Genes: Bacteroides_thetaiotaomicron_7330___RAST_CDS_1017

11. 5-Formethyltetrahydrofolate Cyclo-Ligase (FTHFCL), EC 6.3.3.2
   5-formyltetrahydrofolate(2-) + ATP-energy -> ADP + 5,10-Methenyltetrahydrofolate + phosphate  (cytosol)
   Genes: Bacteroides_thetaiotaomicron_7330___RAST_CDS_3961

12. 2-amino-4-hydroxy-6-hydroxymethyldihydropteridine diphosphokinase (HPPK)
   2-Amino-4-hydroxy-6-hydroxymethyl-7,8-dihydropteridine + ATP-energy -> 2-Amino-4-hydroxy-6-hydroxymethyl-7,8-dihydropteridine diphosphate + AMP + H+  (cytosol)
   Genes: Bacteroides_thetaiotaomicron_7330___RAST_CDS_2442 or Bacteroides_thetaiotaomicron_7330___RAST_CDS_5241

13. Dihydropteroate synthase (FOLD3), EC 2.5.1.15
   2-Amino-4-hydroxy-6-hydroxymethyl-7,8-dihydropteridine diphosphate + 4-Aminobenzoate -> Dihydropteroate + Diphosphate  (cytosol)
   Genes: Bacteroides_thetaiotaomicron_7330___RAST_CDS_4779

14. Alkaline phosphatase (Dihydroneopterin) (AKP1), EC 3.1.3.1
   7,8-dihydroneopterin 3-triphosphate(4-) + 3 H2O -> Dihydroneopterin + 2 H+ + 3 phosphate  (cytosol)
   Genes: Bacteroides_thetaiotaomicron_7330___RAST_CDS_3852 or Bacteroides_thetaiotaomicron_7330___RAST_CDS_4722

15. Meso-diaminopimelate D-dehydrogenase (DAPMDH)
   Meso-2,6-Diaminoheptanedioate + H2O + NADP+ <-> H+ + L-2-Amino-6-oxopimelate + NADPH + Ammonium  (cytosol)
   Genes: Bacteroides_thetaiotaomicron_7330___RAST_CDS_1089

Genes: Bacteroides_thetaiotaomicron_7330___RAST_CDS_399, Bacteroides_thetaiotaomicron_7330___RAST_CDS_4602, Bacteroides_thetaiotaomicron_7330___RAST_CDS_1910, Bacteroides_thetaiotaomicron_7330___RAST_CDS_1017, Bacteroides_thetaiotaomicron_7330___RAST_CDS_4779, Bacteroides_thetaiotaomicron_7330___RAST_CDS_1957, Bacteroides_thetaiotaomicron_7330___RAST_CDS_3961, Bacteroides_thetaiotaomicron_7330___RAST_CDS_2442, Bacteroides_thetaiotaomicron_7330___RAST_CDS_5241, Bacteroides_thetaiotaomicron_7330___RAST_CDS_2434, Bacteroides_thetaiotaomicron_7330___RAST_CDS_1490, Bacteroides_thetaiotaomicron_7330___RAST_CDS_3852, Bacteroides_thetaiotaomicron_7330___RAST_CDS_4722, Bacteroides_thetaiotaomicron_7330___RAST_CDS_401, Bacteroides_thetaiotaomicron_7330___RAST_CDS_1089